Microbial metabolism in diverse environments - Pongo abelii (Sumatran orangutan)
KEGG pathway pon01120
Organism: Pongo abelii (Sumatran orangutan) (Eukaryotes > Animals > Mammals > Primates)
Projected from a reference pathway through KEGG orthologs, so not all of it need apply to this organism.
Class: Pathway map

Pentose phosphate pathway (Pentose phosphate cycle) (module M00004, complete in this genome):
(1) beta-D-Glucose 6-phosphate <=> D-Glucono-1,5-lactone 6-phosphate. beta-D-Glucose 6-phosphate + NADP+ <=> D-Glucono-1,5-lactone 6-phosphate + NADPH + H+ (R02736, EC 1.1.1.363, 1.1.1.49). Catalysed by glucose-6-phosphate 1-dehydrogenase: G6PD (100449143). Alternatively: beta-D-Glucose 6-phosphate + NAD+ <=> D-Glucono-1,5-lactone 6-phosphate + NADH + H+ (R10907, EC 1.1.1.363). Catalysed by glucose-6-phosphate 1-dehydrogenase: G6PD.
(2) D-Glucono-1,5-lactone 6-phosphate <=> 6-Phospho-D-gluconate. D-Glucono-1,5-lactone 6-phosphate + H2O <=> 6-Phospho-D-gluconate (R02035, EC 3.1.1.31). Catalysed by 6-phosphogluconolactonase: PGLS (100458506).
(3) 6-Phospho-D-gluconate <=> D-Ribulose 5-phosphate. 6-Phospho-D-gluconate + NADP+ <=> D-Ribulose 5-phosphate + CO2 + NADPH + H+ (R01528, EC 1.1.1.44). Catalysed by 6-phosphogluconate dehydrogenase: PGD (100433341). Alternatively: 6-Phospho-D-gluconate + NAD+ <=> D-Ribulose 5-phosphate + CO2 + NADH + H+ (R10221, EC 1.1.1.343). Catalysed by 6-phosphogluconate dehydrogenase: PGD.
(4) D-Ribulose 5-phosphate <=> D-Xylulose 5-phosphate (R01529, EC 5.1.3.1). Catalysed by ribulose-phosphate 3-epimerase: RPE (100173655), 100440137, RPEL1 (100938639).
(5) From the product of step 3: D-Ribulose 5-phosphate <=> D-Ribose 5-phosphate. D-Ribose 5-phosphate <=> D-Ribulose 5-phosphate (R01056, EC 5.3.1.6). Catalysed by ribose 5-phosphate isomerase A: RPIA (100447020).
(6) D-Ribose 5-phosphate + D-Xylulose 5-phosphate <=> Sedoheptulose 7-phosphate + D-Glyceraldehyde 3-phosphate. Sedoheptulose 7-phosphate + D-Glyceraldehyde 3-phosphate <=> D-Ribose 5-phosphate + D-Xylulose 5-phosphate (R01641, EC 2.2.1.1). Catalysed by transketolase: TKT (100174016), TKTL1 (100446216), TKTL2 (100448533).
(7) Sedoheptulose 7-phosphate + D-Glyceraldehyde 3-phosphate <=> D-Erythrose 4-phosphate + D-Fructose 6-phosphate (R08575, EC 2.2.1.2). Catalysed by transaldolase: TALDO1 (100436051).
(8) D-Erythrose 4-phosphate + D-Xylulose 5-phosphate <=> D-Fructose 6-phosphate + D-Glyceraldehyde 3-phosphate. D-Fructose 6-phosphate + D-Glyceraldehyde 3-phosphate <=> D-Erythrose 4-phosphate + D-Xylulose 5-phosphate (R01067, EC 2.2.1.1). Catalysed by transketolase: TKT, TKTL1, TKTL2.
(9) D-Fructose 6-phosphate <=> alpha-D-Glucose 6-phosphate. alpha-D-Glucose 6-phosphate <=> D-Fructose 6-phosphate (R13199, EC 5.3.1.9). Catalysed by glucose-6-phosphate isomerase: GPI (100174006).
(10) alpha-D-Glucose 6-phosphate <=> beta-D-Glucose 6-phosphate (R02739, EC 5.3.1.9). Catalysed by glucose-6-phosphate isomerase: GPI.

Reductive pentose phosphate cycle (Calvin cycle) (module M00165, partly present):
(1) CO2 + D-Ribulose 1,5-bisphosphate <=> 3-Phospho-D-glycerate. Reaction R00024. No gene is listed for this step.
(2) 3-Phospho-D-glycerate <=> 3-Phospho-D-glyceroyl phosphate. ATP + 3-Phospho-D-glycerate <=> ADP + 3-Phospho-D-glyceroyl phosphate (R01512, EC 2.7.2.3). Catalysed by phosphoglycerate kinase: PGK1 (100174172), PGK2 (100434395).
(3) 3-Phospho-D-glyceroyl phosphate <=> D-Glyceraldehyde 3-phosphate. D-Glyceraldehyde 3-phosphate + Orthophosphate + NAD+ <=> 3-Phospho-D-glyceroyl phosphate + NADH + H+ (R01061, EC 1.2.1.12). Catalysed by glyceraldehyde 3-phosphate dehydrogenase (phosphorylating): GAPDH (100172694).
(4) D-Glyceraldehyde 3-phosphate <=> Glycerone phosphate (R01015, EC 5.3.1.1). Catalysed by triosephosphate isomerase (TIM): TPI1 (100172948).
(5) D-Glyceraldehyde 3-phosphate + Glycerone phosphate <=> D-Fructose 1,6-bisphosphate. D-Fructose 1,6-bisphosphate <=> Glycerone phosphate + D-Glyceraldehyde 3-phosphate (R01068, EC 4.1.2.13). Catalysed by fructose-bisphosphate aldolase, class I: ALDOA (100174098), ALDOB (100174217), ALDOC (100446169).
(6) D-Fructose 1,6-bisphosphate <=> D-Fructose 6-phosphate. D-Fructose 1,6-bisphosphate + H2O <=> D-Fructose 6-phosphate + Orthophosphate (R00762, EC 3.1.3.11). Catalysed by fructose-1,6-bisphosphatase I: 100454088, FBP2 (100455787), FBP1 (100456152).
(7) D-Fructose 6-phosphate + D-Glyceraldehyde 3-phosphate <=> D-Erythrose 4-phosphate + D-Xylulose 5-phosphate. Reaction R01067 (TKT, TKTL1, TKTL2), as in step 8 of module M00004.
(8) D-Erythrose 4-phosphate + Glycerone phosphate <=> Sedoheptulose 1,7-bisphosphate. Sedoheptulose 1,7-bisphosphate <=> Glycerone phosphate + D-Erythrose 4-phosphate (R01829, EC 4.1.2.13). Catalysed by fructose-bisphosphate aldolase, class I: ALDOA, ALDOB, ALDOC.
(9) From the product of step 7: D-Erythrose 4-phosphate + D-Fructose 6-phosphate <=> Sedoheptulose 7-phosphate + D-Glyceraldehyde 3-phosphate. Reaction R08575 (TALDO1), as in step 7 of module M00004.
(10) From the product of step 8: Sedoheptulose 1,7-bisphosphate <=> Sedoheptulose 7-phosphate. Reaction R01845. No gene is listed for this step.
(11) Sedoheptulose 7-phosphate + D-Glyceraldehyde 3-phosphate <=> D-Ribose 5-phosphate + D-Xylulose 5-phosphate. Reaction R01641 (TKT, TKTL1, TKTL2), as in step 6 of module M00004.
(12) D-Ribose 5-phosphate <=> D-Ribulose 5-phosphate. Reaction R01056 (RPIA), as in step 5 of module M00004.
(13) From the product of step 11: D-Xylulose 5-phosphate <=> D-Ribulose 5-phosphate. Reaction R01529 (RPE, 100440137, RPEL1), as in step 4 of module M00004.
(14) D-Ribulose 5-phosphate <=> D-Ribulose 1,5-bisphosphate. Reaction R01523. No gene is listed for this step.

Further reactions:
Acetyl-CoA <=> Malonyl-CoA. ATP + Acetyl-CoA + HCO3- <=> ADP + Orthophosphate + Malonyl-CoA (R00742, EC 6.4.1.2). Catalysed by acetyl-CoA carboxylase / biotin carboxylase 2: ACACB (100448476); acetyl-CoA carboxylase / biotin carboxylase 1: ACACA (100454760).
3-Hydroxypropionyl-CoA <=> Propenoyl-CoA. 3-Hydroxypropionyl-CoA <=> Propenoyl-CoA + H2O (R03045, EC 4.2.1.17). Catalysed by enoyl-CoA hydratase: ECHS1 (100173612); enoyl-CoA hydratase / 3-hydroxyacyl-CoA dehydrogenase / 3,2-trans-enoyl-CoA isomerase: EHHADH (100174685); enoyl-CoA hydratase / long-chain 3-hydroxyacyl-CoA dehydrogenase: HADHA (100172963).
Propanoyl-CoA <=> (S)-Methylmalonyl-CoA. ATP + Propanoyl-CoA + HCO3- <=> ADP + Orthophosphate + (S)-Methylmalonyl-CoA (R01859, EC 6.4.1.3). Catalysed by propionyl-CoA carboxylase alpha subunit: PCCA (100456529); propionyl-CoA carboxylase beta subunit: PCCB (100173745).
(S)-Methylmalonyl-CoA <=> (R)-Methylmalonyl-CoA. (R)-Methylmalonyl-CoA <=> (S)-Methylmalonyl-CoA (R02765, EC 5.1.99.1). Catalysed by methylmalonyl-CoA/ethylmalonyl-CoA epimerase: MCEE (100454995).
(R)-Methylmalonyl-CoA <=> Succinyl-CoA (R00833, EC 5.4.99.2). Catalysed by methylmalonyl-CoA mutase: MMUT (100174196).
Succinate <=> Fumarate. Quinone + Succinate <=> Hydroquinone + Fumarate (R02164, EC 1.3.5.1). Catalysed by succinate dehydrogenase (ubiquinone) flavoprotein subunit: SDHA (100173631), 100446843; succinate dehydrogenase (ubiquinone) iron-sulfur subunit: SDHB (100437700); succinate dehydrogenase (ubiquinone) cytochrome b560 subunit: SDHC (100936632); succinate dehydrogenase (ubiquinone) membrane anchor subunit: SDHD (100172275), 100937193.
Fumarate <=> (S)-Malate. (S)-Malate <=> Fumarate + H2O (R01082, EC 4.2.1.2). Catalysed by fumarate hydratase, class II: FH (100172452).
Crotonoyl-CoA <=> (S)-3-Hydroxybutanoyl-CoA. (S)-3-Hydroxybutanoyl-CoA <=> Crotonoyl-CoA + H2O (R03026, EC 4.2.1.17). Catalysed by enoyl-CoA hydratase: ECHS1; enoyl-CoA hydratase / 3-hydroxyacyl-CoA dehydrogenase / 3,2-trans-enoyl-CoA isomerase: EHHADH; enoyl-CoA hydratase / long-chain 3-hydroxyacyl-CoA dehydrogenase: HADHA.
(S)-3-Hydroxybutanoyl-CoA <=> Acetoacetyl-CoA. (S)-3-Hydroxybutanoyl-CoA + NAD+ <=> Acetoacetyl-CoA + NADH + H+ (R01975, EC 1.1.1.35). Catalysed by 3-hydroxyacyl-CoA dehydrogenase: HADH (100447416); enoyl-CoA hydratase / 3-hydroxyacyl-CoA dehydrogenase / 3,2-trans-enoyl-CoA isomerase: EHHADH.
Acetoacetyl-CoA <=> Acetyl-CoA. 2 Acetyl-CoA <=> CoA + Acetoacetyl-CoA (R00238, EC 2.3.1.9). Catalysed by acetyl-CoA C-acetyltransferase: ACAT2 (100172365), ACAT1 (100448951).
Pyruvate <=> Oxaloacetate. ATP + Pyruvate + HCO3- <=> ADP + Orthophosphate + Oxaloacetate (R00344, EC 6.4.1.1). Catalysed by pyruvate carboxylase: PC (100431540).
Oxaloacetate <=> (S)-Malate. (S)-Malate + NAD+ <=> Oxaloacetate + NADH + H+ (R00342, EC 1.1.1.37). Catalysed by malate dehydrogenase: MDH1 (100454132); malate dehydrogenase: MDH2 (100174759).
2-Oxoglutarate <=> Isocitrate. Isocitrate + NADP+ <=> 2-Oxoglutarate + CO2 + NADPH + H+ (R00267, EC 1.1.1.42). Catalysed by isocitrate dehydrogenase: IDH1 (100171634), IDH2 (100441867), 100456760.
Isocitrate <=> cis-Aconitate. Isocitrate <=> cis-Aconitate + H2O (R01900, EC 4.2.1.3). Catalysed by aconitate hydratase: ACO1 (100173767), ACO2 (100444223).
cis-Aconitate <=> Citrate. Citrate <=> cis-Aconitate + H2O (R01325, EC 4.2.1.3). Catalysed by aconitate hydratase: ACO1, ACO2.
Citrate <=> Acetyl-CoA. ATP + Citrate + CoA <=> ADP + Orthophosphate + Acetyl-CoA + Oxaloacetate (R00352, EC 2.3.3.8). Catalysed by ATP citrate (pro-S)-lyase: ACLY (100439535).
(2S)-Ethylmalonyl-CoA <=> (2R)-Ethylmalonyl-CoA (R09979, EC 5.1.99.1). Catalysed by methylmalonyl-CoA/ethylmalonyl-CoA epimerase: MCEE.
Oxaloacetate + Acetyl-CoA <=> Citrate. Citrate + CoA <=> Acetyl-CoA + H2O + Oxaloacetate (R00351, EC 2.3.3.1). Catalysed by citrate synthase: CS (100451641).
Isocitrate <=> Oxalosuccinate. Isocitrate + NADP+ <=> Oxalosuccinate + NADPH + H+ (R01899, EC 1.1.1.42). Catalysed by isocitrate dehydrogenase: IDH1, IDH2, 100456760.
Oxalosuccinate <=> 2-Oxoglutarate. Oxalosuccinate <=> 2-Oxoglutarate + CO2 (R00268, EC 1.1.1.42). Catalysed by isocitrate dehydrogenase: IDH1, IDH2, 100456760.
2-Oxoglutarate <=> L-Glutamate. L-Glutamate + NADP+ + H2O <=> 2-Oxoglutarate + Ammonia + NADPH + H+ (R00248, EC 1.4.1.3). Catalysed by glutamate dehydrogenase (NAD(P)+): GLUD1 (100443755), GLUD2 (100443862), 100446960, 129047354, 129053123, 129053465.
Glutaryl-CoA <=> Crotonoyl-CoA. Glutaryl-CoA + Electron-transferring flavoprotein <=> Crotonoyl-CoA + Reduced electron-transferring flavoprotein + CO2 (R02488, EC 1.3.8.6). Catalysed by glutaryl-CoA dehydrogenase: GCDH (100174690).
L-2-Aminoadipate <=> 2-Oxoadipate. L-2-Aminoadipate + 2-Oxoglutarate <=> 2-Oxoadipate + L-Glutamate (R01939, EC 2.6.1.39). Catalysed by kynurenine/2-aminoadipate aminotransferase: AADAT (100435746).
Glycine <=> L-Serine. 5,10-Methylenetetrahydrofolate + Glycine + H2O <=> Tetrahydrofolate + L-Serine (R00945, EC 2.1.2.1). Catalysed by glycine hydroxymethyltransferase: SHMT1 (100171460), SHMT2 (100171597).
L-Serine <=> Hydroxypyruvate. L-Serine + Glyoxylate <=> Hydroxypyruvate + Glycine (R00588, EC 2.6.1.45). Catalysed by alanine-glyoxylate transaminase / serine-glyoxylate transaminase / serine-pyruvate transaminase: AGXT (100171897).
Hydroxypyruvate <=> D-Glycerate. D-Glycerate + NAD+ <=> Hydroxypyruvate + NADH + H+ (R01388, EC 1.1.1.81). Catalysed by glyoxylate/hydroxypyruvate reductase: GRHPR (100171680).
D-Glycerate <=> 2-Phospho-D-glycerate. D-Glycerate + ATP <=> 2-Phospho-D-glycerate + ADP (R08572, EC 2.7.1.165). Catalysed by glycerate 2-kinase: GLYCTK (100433498).
2-Phospho-D-glycerate <=> Phosphoenolpyruvate. 2-Phospho-D-glycerate <=> Phosphoenolpyruvate + H2O (R00658, EC 4.2.1.11). Catalysed by enolase 1/2/3: ENO2 (100172745), ENO1 (100173448), ENO3 (100461201).
5-Carboxy-2-pentenoyl-CoA <=> (3S)-3-Hydroxyadipyl-CoA. 5-Carboxy-2-pentenoyl-CoA + H2O <=> (3S)-3-Hydroxyadipyl-CoA (R06942, EC 4.2.1.17). Catalysed by enoyl-CoA hydratase: ECHS1; enoyl-CoA hydratase / 3-hydroxyacyl-CoA dehydrogenase / 3,2-trans-enoyl-CoA isomerase: EHHADH; enoyl-CoA hydratase / long-chain 3-hydroxyacyl-CoA dehydrogenase: HADHA.
(3S)-3-Hydroxyadipyl-CoA <=> 3-Oxoadipyl-CoA. (3S)-3-Hydroxyadipyl-CoA + NAD+ <=> 3-Oxoadipyl-CoA + NADH + H+ (R06941, EC 1.1.1.35). Catalysed by 3-hydroxyacyl-CoA dehydrogenase: HADH; enoyl-CoA hydratase / 3-hydroxyacyl-CoA dehydrogenase / 3,2-trans-enoyl-CoA isomerase: EHHADH.
Oxaloacetate <=> L-Aspartate. L-Aspartate + 2-Oxoglutarate <=> Oxaloacetate + L-Glutamate (R00355, EC 2.6.1.1). Catalysed by aspartate aminotransferase, cytoplasmic: GOT1 (100173864), GOT1L1 (100454079); aspartate aminotransferase, mitochondrial: GOT2 (100171753).
Pyruvate <=> L-Alanine. L-Alanine + 2-Oxoglutarate <=> Pyruvate + L-Glutamate (R00258, EC 2.6.1.2). Catalysed by alanine transaminase: GPT (100449644), GPT2 (100458005).
Acetate <=> Acetyl-CoA. ATP + Acetate + CoA <=> AMP + Diphosphate + Acetyl-CoA (R00235, EC 6.2.1.1). Catalysed by acetyl-CoA synthetase: ACSS1 (100447783), ACSS2 (100455504).
Formate + Tetrahydrofolate <=> 10-Formyltetrahydrofolate. Tetrahydrofolate + Formate + ATP <=> ADP + Orthophosphate + 10-Formyltetrahydrofolate (R00943, EC 6.3.4.3). Catalysed by methylenetetrahydrofolate dehydrogenase (NADP+) / methenyltetrahydrofolate cyclohydrolase / formyltetrahydrofolate synthetase: MTHFD1 (100173036).
10-Formyltetrahydrofolate <=> 5,10-Methenyltetrahydrofolate. 5,10-Methenyltetrahydrofolate + H2O <=> 10-Formyltetrahydrofolate + H+ (R01655, EC 3.5.4.9). Catalysed by methylenetetrahydrofolate dehydrogenase (NADP+) / methenyltetrahydrofolate cyclohydrolase / formyltetrahydrofolate synthetase: MTHFD1.
5,10-Methenyltetrahydrofolate <=> 5,10-Methylenetetrahydrofolate. 5,10-Methylenetetrahydrofolate + NADP+ <=> 5,10-Methenyltetrahydrofolate + NADPH (R01220, EC 1.5.1.5). Catalysed by methylenetetrahydrofolate dehydrogenase (NADP+) / methenyltetrahydrofolate cyclohydrolase / formyltetrahydrofolate synthetase: MTHFD1.
(2R)-3-Sulfolactate <=> 3-Sulfopyruvate. (2R)-3-Sulfolactate + NAD+ <=> 3-Sulfopyruvate + NADH + H+ (R07136, EC 1.1.1.37). Catalysed by malate dehydrogenase: MDH1; malate dehydrogenase: MDH2.
3-Oxopropanoate <=> Acetyl-CoA. 3-Oxopropanoate + CoA + NAD+ <=> Acetyl-CoA + CO2 + NADH + H+ (R00705, EC 1.2.1.18, 1.2.1.27). Catalysed by malonate-semialdehyde dehydrogenase (acetylating) / methylmalonate-semialdehyde dehydrogenase: ALDH6A1 (100171652).
3-Oxopropanoate <=> Acetyl-CoA. 3-Oxopropanoate + CoA + NADP+ <=> Acetyl-CoA + CO2 + NADPH + H+ (R00706, EC 1.2.1.18). Catalysed by malonate-semialdehyde dehydrogenase (acetylating) / methylmalonate-semialdehyde dehydrogenase: ALDH6A1.
Glycerone <=> Glycerone phosphate. ATP + Glycerone <=> ADP + Glycerone phosphate (R01011, EC 2.7.1.29). Catalysed by triose/dihydroxyacetone kinase / FAD-AMP lyase (cyclizing): TKFC (100439500).
D-Fructose 6-phosphate <=> D-Fructose 1,6-bisphosphate. ATP + D-Fructose 6-phosphate <=> ADP + D-Fructose 1,6-bisphosphate (R00756, EC 2.7.1.11). Catalysed by 6-phosphofructokinase 1: PFKM (100172585), PFKL (100173235), PFKP (100173619).
(S)-Malate <=> Pyruvate + CO2. (S)-Malate + NADP+ <=> Pyruvate + CO2 + NADPH + H+ (R00216, EC 1.1.1.40). Catalysed by malate dehydrogenase (oxaloacetate-decarboxylating)(NADP+): ME3 (100445609), ME1 (100452211).
Sulfate <=> Adenylyl sulfate. ATP + Sulfate <=> Diphosphate + Adenylyl sulfate (R00529, EC 2.7.7.4). Catalysed by 3'-phosphoadenosine 5'-phosphosulfate synthase: PAPSS2 (100443902), PAPSS1 (100445809).
Adenylyl sulfate <=> 3'-Phosphoadenylyl sulfate. ATP + Adenylyl sulfate <=> ADP + 3'-Phosphoadenylyl sulfate (R00509, EC 2.7.1.25). Catalysed by 3'-phosphoadenosine 5'-phosphosulfate synthase: PAPSS2, PAPSS1.
Acetaldehyde <=> Acetate. Acetaldehyde + NAD+ + H2O <=> Acetate + NADH + H+ (R00710, EC 1.2.1.3). Catalysed by aldehyde dehydrogenase (NAD+): ALDH3A2 (100171557), ALDH2 (100171596), ALDH1B1 (100174654), ALDH1B1 (129047785); aldehyde dehydrogenase family 9 member A1: ALDH9A1 (100173126); aldehyde dehydrogenase family 7 member A1: 100451192, ALDH7A1 (100461726).
Acetaldehyde <=> Acetate. Acetaldehyde + NADP+ + H2O <=> Acetate + NADPH + H+ (R00711, EC 1.2.1.5). Catalysed by aldehyde dehydrogenase (NAD(P)+): ALDH3A1 (100446485), ALDH3B1 (100450634), ALDH3B2 (100453112).
Ethylene oxide <=> Ethylene glycol. Ethylene oxide + H2O <=> Ethylene glycol (R05842, EC 3.3.2.10). Catalysed by soluble epoxide hydrolase / lipid-phosphate phosphatase: EPHX2 (100172736).
Glycolate <=> Glyoxylate. Glycolate + NADP+ <=> Glyoxylate + NADPH + H+ (R00465, EC 1.1.1.79). Catalysed by glyoxylate/hydroxypyruvate reductase: GRHPR.
Glycolate <=> Glyoxylate. Glycolate + Oxygen <=> Glyoxylate + Hydrogen peroxide (R00475, EC 1.1.3.15). Catalysed by (S)-2-hydroxy-acid oxidase: HAO2 (100453384), HAO1 (100461220).
Succinate <=> Succinyl-CoA. ITP + Succinate + CoA <=> IDP + Orthophosphate + Succinyl-CoA (R00727, EC 6.2.1.4). Catalysed by succinyl-CoA synthetase alpha subunit: SUCLG1 (100173831); succinyl-CoA synthetase beta subunit: SUCLA2 (100171525), SUCLG2 (100443464).
Fumarate + Acetoacetate <=> 4-Fumarylacetoacetate. Acetoacetate + Fumarate <=> 4-Fumarylacetoacetate + H2O (R01364, EC 3.7.1.2). Catalysed by fumarylacetoacetase: FAH (100437222).
Pyruvate <=> Phosphoenolpyruvate. ATP + Pyruvate <=> ADP + Phosphoenolpyruvate (R00200, EC 2.7.1.40). Catalysed by pyruvate kinase: PKM (100174114).
Pyruvate <=> Acetyl-CoA. Pyruvate + CoA + NAD+ <=> Acetyl-CoA + CO2 + NADH + H+ (R00209, EC 1.2.1.104). Catalysed by pyruvate dehydrogenase E1 component subunit alpha: PDHA1 (100174745), PDHA2 (100443483); pyruvate dehydrogenase E1 component subunit beta: PDHB (100171772); dihydrolipoyl dehydrogenase: DLD (100189862); pyruvate dehydrogenase E2 component (dihydrolipoyllysine-residue acetyltransferase): DLAT (100431805).
Succinate semialdehyde <=> Succinate. Succinate semialdehyde + NAD+ + H2O <=> Succinate + NADH + H+ (R00713, EC 1.2.1.24). Catalysed by succinate-semialdehyde dehydrogenase: ALDH5A1 (100458767).
Oxaloacetate <=> Phosphoenolpyruvate. GTP + Oxaloacetate <=> GDP + Phosphoenolpyruvate + CO2 (R00431, EC 4.1.1.32). Catalysed by phosphoenolpyruvate carboxykinase (GTP): PCK2 (100172601), PCK1 (100173760).
Oxaloacetate <=> Phosphoenolpyruvate. ITP + Oxaloacetate <=> IDP + Phosphoenolpyruvate + CO2 (R00726, EC 4.1.1.32). Catalysed by phosphoenolpyruvate carboxykinase (GTP): PCK2, PCK1.
L-Glutamate <=> 2-Oxoglutarate. L-Glutamate + NAD+ + H2O <=> 2-Oxoglutarate + Ammonia + NADH + H+ (R00243, EC 1.4.1.3). Catalysed by glutamate dehydrogenase (NAD(P)+): GLUD1, GLUD2, 100446960, 129047354, 129053123, 129053465.
2-Oxoglutarate <=> Succinyl-CoA. 2-Oxoglutarate + CoA + NAD+ <=> Succinyl-CoA + CO2 + NADH + H+ (R08549, EC 1.2.1.105). Catalysed by 2-oxoglutarate dehydrogenase E1 component: OGDH (100172216), OGDHL (100173162); dihydrolipoyl dehydrogenase: DLD; 2-oxoglutarate dehydrogenase E2 component (dihydrolipoamide succinyltransferase): 100440394, DLST (100460811).
L-Glutamate <=> 4-Aminobutanoate. L-Glutamate <=> 4-Aminobutanoate + CO2 (R00261, EC 4.1.1.15). Catalysed by glutamate decarboxylase: GAD1 (100173252), GAD2 (100437788).
4-Aminobutanoate <=> Succinate semialdehyde. 4-Aminobutanoate + 2-Oxoglutarate <=> Succinate semialdehyde + L-Glutamate (R01648, EC 2.6.1.19). Catalysed by 4-aminobutyrate aminotransferase / (S)-3-amino-2-methylpropionate transaminase: ABAT (100174312).
L-Glutamate <=> L-Glutamyl-tRNA(Glu). tRNA(Glu) + L-Glutamate + ATP <=> L-Glutamyl-tRNA(Glu) + Diphosphate + AMP (R05578, EC 6.1.1.17). Catalysed by glutamyl-tRNA synthetase: EARS2 (100434463); bifunctional glutamyl/prolyl-tRNA synthetase: EPRS1 (100172111).
5-Aminolevulinate <=> Porphobilinogen. 2 5-Aminolevulinate <=> Porphobilinogen + 2 H2O (R00036, EC 4.2.1.24). Catalysed by porphobilinogen synthase: ALAD (100174182).
Porphobilinogen <=> Hydroxymethylbilane. 4 Porphobilinogen + H2O <=> Hydroxymethylbilane + 4 Ammonia (R00084, EC 2.5.1.61). Catalysed by hydroxymethylbilane synthase: HMBS (100446876).
Hydroxymethylbilane <=> Uroporphyrinogen III. Hydroxymethylbilane <=> Uroporphyrinogen III + H2O (R03165, EC 4.2.1.75). Catalysed by uroporphyrinogen-III synthase: UROS (100455311).
Isocitrate <=> 2-Oxoglutarate. Isocitrate + NAD+ <=> 2-Oxoglutarate + CO2 + NADH + H+ (R00709, EC 1.1.1.41). Catalysed by isocitrate dehydrogenase (NAD+): IDH3A (100172089), IDH3B (100172344), IDH3G (100436005).
3-Phospho-D-glycerate <=> 3-Phosphonooxypyruvate. 3-Phospho-D-glycerate + NAD+ <=> 3-Phosphonooxypyruvate + NADH + H+ (R01513, EC 1.1.1.95). Catalysed by D-3-phosphoglycerate dehydrogenase / 2-oxoglutarate reductase: PHGDH (100189639).
D-Ribose 5-phosphate <=> 5-Phospho-alpha-D-ribose 1-diphosphate. ATP + D-Ribose 5-phosphate <=> AMP + 5-Phospho-alpha-D-ribose 1-diphosphate (R01049, EC 2.7.6.1). Catalysed by ribose-phosphate pyrophosphokinase: PRPS1 (100171465), PRPS2 (100190838), PRPS1L1 (100432259).
L-Pipecolate <=> (S)-2,3,4,5-Tetrahydropyridine-2-carboxylate. L-Pipecolate + Oxygen <=> (S)-2,3,4,5-Tetrahydropyridine-2-carboxylate + Hydrogen peroxide (R02204, EC 1.5.3.7). Catalysed by sarcosine oxidase / L-pipecolate oxidase: PIPOX (100172798).
L-2-Aminoadipate 6-semialdehyde <=> L-2-Aminoadipate. L-2-Aminoadipate 6-semialdehyde + NAD+ + H2O <=> L-2-Aminoadipate + NADH + H+ (R03102, EC 1.2.1.31). Catalysed by aldehyde dehydrogenase family 7 member A1: 100451192, ALDH7A1.
L-2-Aminoadipate 6-semialdehyde <=> L-2-Aminoadipate. L-2-Aminoadipate 6-semialdehyde + NADP+ + H2O <=> L-2-Aminoadipate + NADPH + H+ (R03103, EC 1.2.1.31). Catalysed by aldehyde dehydrogenase family 7 member A1: 100451192, ALDH7A1.
L-Serine <=> 5,10-Methylenetetrahydromethanopterin. L-Serine + 5,6,7,8-Tetrahydromethanopterin <=> 5,10-Methylenetetrahydromethanopterin + Glycine + H2O (R09099, EC 2.1.2.1). Catalysed by glycine hydroxymethyltransferase: SHMT1, SHMT2.
2-Phospho-D-glycerate <=> 3-Phospho-D-glycerate (R01518, EC 5.4.2.11). Catalysed by 2,3-bisphosphoglycerate-dependent phosphoglycerate mutase: PGAM1 (100174215), 100432151, 100435315, 100453075, PGAM2 (100462476); bisphosphoglycerate/phosphoglycerate mutase: BPGM (100445966).
alpha-D-Glucose 6-phosphate <=> beta-D-Fructose 6-phosphate (R02740, EC 5.3.1.9). Catalysed by glucose-6-phosphate isomerase: GPI.
Homogentisate <=> 4-Maleylacetoacetate. Homogentisate + Oxygen <=> 4-Maleylacetoacetate (R02519, EC 1.13.11.5). Catalysed by homogentisate 1,2-dioxygenase: HGD (100171592).
4-Maleylacetoacetate <=> 4-Fumarylacetoacetate (R03181, EC 5.2.1.2). Catalysed by maleylacetoacetate isomerase: GSTZ1 (100438186).
3-Fumarylpyruvate <=> Fumarate + Pyruvate. 3-Fumarylpyruvate + H2O <=> Fumarate + Pyruvate (R01085, EC 3.7.1.5). Catalysed by acylpyruvate hydrolase: FAHD1 (100171851).
Gentisate aldehyde <=> 2,5-Dihydroxybenzoate. 2,5-Dihydroxybenzoate + Hydrogen peroxide <=> Gentisate aldehyde + Oxygen + H2O (R02657, EC 1.2.3.1). Catalysed by aldehyde oxidase: AOX4 (100451794), AOX1 (100939468), 129058096.
S-(Hydroxymethyl)glutathione <=> S-Formylglutathione. S-(Hydroxymethyl)glutathione + NAD+ <=> S-Formylglutathione + NADH + H+ (R06983, EC 1.1.1.284). Catalysed by S-(hydroxymethyl)glutathione dehydrogenase / alcohol dehydrogenase: ADH5 (100450815).
S-Formylglutathione <=> Formate. S-Formylglutathione + H2O <=> Formate + Glutathione (R00527, EC 3.1.2.12). Catalysed by S-formylglutathione hydrolase: ESD (100456526).
5-Methyltetrahydrofolate <=> 5,10-Methylenetetrahydrofolate. 5-Methyltetrahydrofolate + NADP+ <=> 5,10-Methylenetetrahydrofolate + NADPH + H+ (R01224, EC 1.5.1.53). Catalysed by methylenetetrahydrofolate reductase (NADPH): MTHFR (100454623).
D-Gluconic acid <=> 6-Phospho-D-gluconate. ATP + D-Gluconic acid <=> ADP + 6-Phospho-D-gluconate (R01737, EC 2.7.1.12). Catalysed by gluconokinase: IDNK (100438153).
Xanthine <=> Urate. Xanthine + NAD+ + H2O <=> Urate + NADH + H+ (R02103, EC 1.17.1.4). Catalysed by xanthine dehydrogenase/oxidase: XDH (100454383).
5-Hydroxyisourate <=> 5-Hydroxy-2-oxo-4-ureido-2,5-dihydro-1H-imidazole-5-carboxylate. 5-Hydroxyisourate + H2O <=> 5-Hydroxy-2-oxo-4-ureido-2,5-dihydro-1H-imidazole-5-carboxylate (R06601, EC 3.5.2.17). Catalysed by 5-hydroxyisourate hydrolase: 100440274.
Allantoate <=> (S)-Ureidoglycolate + Urea. Allantoate + H2O <=> (S)-Ureidoglycolate + Urea (R02422, EC 3.5.3.4). Catalysed by allantoicase: ALLC (100448504).
Ammonia <=> L-Glutamine. ATP + L-Glutamate + Ammonia <=> ADP + Orthophosphate + L-Glutamine (R00253, EC 6.3.1.2). Catalysed by glutamine synthetase: GLUL (100452390).
3'-Phosphoadenylyl sulfate <=> Adenylyl sulfate. 3'-Phosphoadenylyl sulfate + H2O <=> Adenylyl sulfate + Orthophosphate (R00508, EC 3.1.3.7). Catalysed by 3'(2'), 5'-bisphosphate nucleotidase: BPNT1 (100459944); Golgi-resident PAP phosphatase: BPNT2 (100453710).
Sulfite <=> Sulfate. Sulfite + Oxygen + H2O <=> Sulfate + Hydrogen peroxide (R00533, EC 1.8.3.1). Catalysed by sulfite oxidase: SUOX (100171415).
Hydrogen sulfide <=> S-Sulfanylglutathione. Hydrogen sulfide + Glutathione + Quinone <=> S-Sulfanylglutathione + Hydroquinone (R11929, EC 1.8.5.8). Catalysed by eukaryotic sulfide quinone oxidoreductase: SQOR (100452776).
S-Sulfanylglutathione <=> Sulfite. S-Sulfanylglutathione + Oxygen + H2O <=> Glutathione + Sulfite (R08678, EC 1.13.11.18). Catalysed by sulfur dioxygenase: ETHE1 (100458034).
Methanethiol <=> Hydrogen sulfide. Methanethiol + Oxygen + H2O <=> Hydrogen sulfide + Formaldehyde + Hydrogen peroxide (R01851, EC 1.8.3.4). Catalysed by methanethiol oxidase: SELENBP1 (100174227).
Thiosulfate <=> Sulfite. Thiosulfate + Cyanide ion <=> Sulfite + Thiocyanate (R01931, EC 2.8.1.1). Catalysed by thiosulfate/3-mercaptopyruvate sulfurtransferase: MPST (100458160), TST (100459255).
Carbamoyl phosphate <=> Ammonia + CO2. 2 ATP + Ammonia + CO2 + H2O <=> 2 ADP + Orthophosphate + Carbamoyl phosphate (R00149, EC 6.3.4.16). Catalysed by carbamoyl-phosphate synthase (ammonia): CPS1 (100442727).
D-Glucose 1-phosphate <=> UDP-glucose. UTP + D-Glucose 1-phosphate <=> Diphosphate + UDP-glucose (R00289, EC 2.7.7.9). Catalysed by UTP--glucose-1-phosphate uridylyltransferase: UGP2 (100173462).
UDP-glucose <=> UDP-glucuronate. UDP-glucose + H2O + 2 NAD+ <=> UDP-glucuronate + 2 NADH + 2 H+ (R00286, EC 1.1.1.22). Catalysed by UDPglucose 6-dehydrogenase: UGDH (100174620).
O-Phospho-L-serine <=> L-Serine. O-Phospho-L-serine + H2O <=> L-Serine + Orthophosphate (R00582, EC 3.1.3.3). Catalysed by phosphoserine phosphatase: PSPH (100172123), 100443304, 100448556, 100456377.
Ethanol <=> Acetaldehyde. Ethanol + NADP+ <=> Acetaldehyde + NADPH + H+ (R00746, EC 1.1.1.2). Catalysed by alcohol dehydrogenase (NADP+): AKR1A1 (100173796).
Ethanol <=> Acetaldehyde. Ethanol + NAD+ <=> Acetaldehyde + NADH + H+ (R00754, EC 1.1.1.1). Catalysed by S-(hydroxymethyl)glutathione dehydrogenase / alcohol dehydrogenase: ADH5.
D-Fructose <=> D-Fructose 1-phosphate. ATP + D-Fructose <=> ADP + D-Fructose 1-phosphate (R00866, EC 2.7.1.3). Catalysed by ketohexokinase: KHK (100447147).
D-Fructose 1-phosphate <=> Glycerone phosphate. D-Fructose 1-phosphate <=> Glycerone phosphate + D-Glyceraldehyde (R02568, EC 4.1.2.13). Catalysed by fructose-bisphosphate aldolase, class I: ALDOA, ALDOB, ALDOC.
alpha-D-Glucose <=> beta-D-Glucose (R01602, EC 5.1.3.3). Catalysed by aldose 1-epimerase: GALM (100173004).
D-Glucono-1,5-lactone <=> D-Gluconic acid. D-Glucono-1,5-lactone + H2O <=> D-Gluconic acid (R01519, EC 3.1.1.17). Catalysed by gluconolactonase: RGN (100174578).
beta-D-Glucose <=> beta-D-Glucose 6-phosphate. ATP + beta-D-Glucose <=> ADP + beta-D-Glucose 6-phosphate (R01600, EC 2.7.1.1, 2.7.1.2). Catalysed by hexokinase: HK1 (100172246), HKDC1 (100433183), HK3 (100458288), HK2 (100460834); glucokinase: GCK (100459152).
beta-D-Glucose <=> beta-D-Glucose 6-phosphate. beta-D-Glucose + ADP <=> beta-D-Glucose 6-phosphate + AMP (R09086, EC 2.7.1.147). Catalysed by ADP-dependent glucokinase: ADPGK (100173850).
alpha-D-Glucose <=> alpha-D-Glucose 6-phosphate. ATP + alpha-D-Glucose <=> ADP + alpha-D-Glucose 6-phosphate (R01786, EC 2.7.1.1, 2.7.1.2). Catalysed by hexokinase: HK1, HKDC1, HK3, HK2; glucokinase: GCK.
alpha-D-Glucose <=> alpha-D-Glucose 6-phosphate. alpha-D-Glucose + ADP <=> alpha-D-Glucose 6-phosphate + AMP (R09085, EC 2.7.1.147). Catalysed by ADP-dependent glucokinase: ADPGK.
D-Glucose 1-phosphate <=> alpha-D-Glucose 6-phosphate (R00959, EC 5.4.2.2). Catalysed by phosphoglucomutase: PGM1 (100438793); phosphoglucomutase / phosphopentomutase: PGM2 (100190836).
Butanoyl-CoA <=> Crotonoyl-CoA. Butanoyl-CoA + FAD <=> FADH2 + Crotonoyl-CoA (R01175, EC 1.3.8.1). Catalysed by butyryl-CoA dehydrogenase: ACADS (100172331).
Benzoyl phosphate <=> Benzoate. Benzoyl phosphate + H2O <=> Benzoate + Orthophosphate (R01421, EC 3.6.1.7). Catalysed by acylphosphatase: ACYP2 (100451408), ACYP1 (100461549).
Pyridoxal <=> 4-Pyridoxate. Pyridoxal + Oxygen + H2O <=> 4-Pyridoxate + Hydrogen peroxide (R01709, EC 1.2.3.1). Catalysed by aldehyde oxidase: AOX4, AOX1, 129058096.
Pyridoxamine <=> Pyridoxal. Pyridoxamine + H2O + Oxygen <=> Pyridoxal + Ammonia + Hydrogen peroxide (R01710, EC 1.4.3.5). Catalysed by pyridoxamine 5'-phosphate oxidase: PNPO (100443892).
Pyridoxine <=> Pyridoxal. Pyridoxine + Oxygen <=> Pyridoxal + Hydrogen peroxide (R01711, EC 1.4.3.5). Catalysed by pyridoxamine 5'-phosphate oxidase: PNPO.
L-Threonine <=> Glycine. L-Threonine <=> Glycine + Acetaldehyde (R00751, EC 4.1.2.48). Catalysed by threonine aldolase: 100449110.
(S)-Lactate <=> Pyruvate. (S)-Lactate + NAD+ <=> Pyruvate + NADH + H+ (R00703, EC 1.1.1.27). Catalysed by L-lactate dehydrogenase: LDHA (100173786), LDHAL6B (100439283), LDHAL6A (100443907), LDHB (100453251), 100455058, 100459072, LDHC (100938339).
epsilon-Caprolactone <=> 6-Hydroxyhexanoic acid. epsilon-Caprolactone + H2O <=> 6-Hydroxyhexanoic acid (R03751, EC 3.1.1.17). Catalysed by gluconolactonase: RGN.
6-Hydroxyhexanoic acid <=> Adipate semialdehyde. 6-Hydroxyhexanoic acid + NADP+ <=> Adipate semialdehyde + NADPH + H+ (R05231, EC 1.1.1.2). Catalysed by alcohol dehydrogenase (NADP+): AKR1A1.
3-Hydroxy-3-(4-methylpent-3-en-1-yl)glutaryl-CoA <=> 7-Methyl-3-oxo-6-octenoyl-CoA. 3-Hydroxy-3-(4-methylpent-3-en-1-yl)glutaryl-CoA <=> 7-Methyl-3-oxo-6-octenoyl-CoA + Acetate (R08090, EC 4.1.3.4). Catalysed by hydroxymethylglutaryl-CoA lyase: HMGCL (100174514), HMGCLL1 (100461359).
3-Hydroxy-5-methylhex-4-enoyl-CoA <=> 5-Methyl-3-oxo-4-hexenoyl-CoA. 3-Hydroxy-5-methylhex-4-enoyl-CoA + NAD+ <=> 5-Methyl-3-oxo-4-hexenoyl-CoA + NADH + H+ (R08094, EC 1.1.1.35). Catalysed by 3-hydroxyacyl-CoA dehydrogenase: HADH.
O-Phospho-L-serine <=> 3-Phosphonooxypyruvate. O-Phospho-L-serine + 2-Oxoglutarate <=> 3-Phosphonooxypyruvate + L-Glutamate (R04173, EC 2.6.1.52). Catalysed by phosphoserine aminotransferase: PSAT1 (100459045).
Protoanemonin <=> cis-Acetylacrylate. Protoanemonin + H2O <=> cis-Acetylacrylate (R05510, EC 3.1.1.45). Catalysed by carboxymethylenebutenolidase: CMBL (100172338).
cis-4-Carboxymethylenebut-2-en-4-olide <=> 2-Maleylacetate. cis-4-Carboxymethylenebut-2-en-4-olide + H2O <=> 2-Maleylacetate (R03893, EC 3.1.1.45). Catalysed by carboxymethylenebutenolidase: CMBL.
Chloroacetaldehyde <=> Chloroacetic acid. Chloroacetaldehyde + NAD+ + H2O <=> Chloroacetic acid + NADH + H+ (R05286, EC 1.2.1.3). Catalysed by aldehyde dehydrogenase (NAD+): ALDH3A2, ALDH2, ALDH1B1.
trans-3-Chloro-2-propene-1-ol <=> trans-3-Chloroallyl aldehyde. trans-3-Chloro-2-propene-1-ol + NAD+ <=> trans-3-Chloroallyl aldehyde + NADH + H+ (R05233, EC 1.1.1.1). Catalysed by S-(hydroxymethyl)glutathione dehydrogenase / alcohol dehydrogenase: ADH5.
trans-3-Chloroallyl aldehyde <=> trans-3-Chloroacrylic acid. trans-3-Chloroallyl aldehyde + H2O <=> trans-3-Chloroacrylic acid + 2 H+ (R05237, EC 1.2.1.3). Catalysed by aldehyde dehydrogenase (NAD+): ALDH3A2, ALDH2, ALDH1B1.
cis-3-Chloro-2-propene-1-ol <=> cis-3-Chloroallyl aldehyde. cis-3-Chloro-2-propene-1-ol + NAD+ <=> cis-3-Chloroallyl aldehyde + NADH + H+ (R05234, EC 1.1.1.1). Catalysed by S-(hydroxymethyl)glutathione dehydrogenase / alcohol dehydrogenase: ADH5.
cis-3-Chloroallyl aldehyde <=> cis-3-Chloroacrylic acid. cis-3-Chloroallyl aldehyde + H2O <=> cis-3-Chloroacrylic acid + 2 H+ (R05238, EC 1.2.1.3). Catalysed by aldehyde dehydrogenase (NAD+): ALDH3A2, ALDH2, ALDH1B1.
Phenylacetaldehyde <=> Phenylacetic acid. Phenylacetaldehyde + NAD+ + H2O <=> Phenylacetic acid + NADH + H+ (R02536, EC 1.2.1.5). Catalysed by aldehyde dehydrogenase (NAD(P)+): ALDH3A1, ALDH3B1, ALDH3B2.
Phenylacetaldehyde <=> Phenylacetic acid. Phenylacetaldehyde + NADP+ + H2O <=> Phenylacetic acid + NADPH + H+ (R02537, EC 1.2.1.5). Catalysed by aldehyde dehydrogenase (NAD(P)+): ALDH3A1, ALDH3B1, ALDH3B2.
cis-2-Chloro-4-carboxymethylenebut-2-en-1,4-olide <=> 2-Chloromaleylacetate. cis-2-Chloro-4-carboxymethylenebut-2-en-1,4-olide + H2O <=> 2-Chloromaleylacetate (R05511, EC 3.1.1.45). Catalysed by carboxymethylenebutenolidase: CMBL.
trans-4-Carboxymethylenebut-2-en-4-olide <=> 2-Maleylacetate. trans-4-Carboxymethylenebut-2-en-4-olide + H2O <=> 2-Maleylacetate (R06838, EC 3.1.1.45). Catalysed by carboxymethylenebutenolidase: CMBL.
2,5-Dichloro-carboxymethylenebut-2-en-4-olide <=> 2,5-Dichloro-4-oxohex-2-enedioate. 2,5-Dichloro-carboxymethylenebut-2-en-4-olide + H2O <=> 2,5-Dichloro-4-oxohex-2-enedioate (R06835, EC 3.1.1.45). Catalysed by carboxymethylenebutenolidase: CMBL.
1-Hydroxymethylnaphthalene <=> 1-Naphthaldehyde. 1-Hydroxymethylnaphthalene + NAD+ <=> 1-Naphthaldehyde + NADH + H+ (R06917, EC 1.1.1.1). Catalysed by S-(hydroxymethyl)glutathione dehydrogenase / alcohol dehydrogenase: ADH5.
(2-Naphthyl)methanol <=> 2-Naphthaldehyde. (2-Naphthyl)methanol + NAD+ <=> 2-Naphthaldehyde + NADH + H+ (R06927, EC 1.1.1.1). Catalysed by S-(hydroxymethyl)glutathione dehydrogenase / alcohol dehydrogenase: ADH5.
2,4-Diamino-6-nitrotoluene <=> 4-Acetamido-2-amino-6-nitrotoluene. 2,4-Diamino-6-nitrotoluene + Acetyl-CoA <=> 4-Acetamido-2-amino-6-nitrotoluene + CoA (R08036, EC 2.3.1.5). Catalysed by arylamine N-acetyltransferase: NAT1 (100435042), NAT2 (100437283), NAT2 (129060827).
5-Fluoromuconolactone <=> 2-Maleylacetate. 5-Fluoromuconolactone + H2O <=> 2-Maleylacetate + Hydrofluoric acid (R08120, EC 3.1.1.45). Catalysed by carboxymethylenebutenolidase: CMBL.
4-Fluoromuconolactone <=> 2-Maleylacetate. 4-Fluoromuconolactone + H2O <=> 2-Maleylacetate + Hydrofluoric acid (R08121, EC 3.1.1.45). Catalysed by carboxymethylenebutenolidase: CMBL.
L-Fucose <=> L-Fucono-1,5-lactone. L-Fucose + NAD+ <=> L-Fucono-1,5-lactone + NADH + H+ (R08926, EC 1.1.1.122). Catalysed by D-threo-aldose 1-dehydrogenase: HSD17B14 (100447666).
L-Fuconate <=> 2-Dehydro-3-deoxy-L-fuconate. L-Fuconate <=> 2-Dehydro-3-deoxy-L-fuconate + H2O (R03688, EC 4.2.1.68). Catalysed by L-fuconate dehydratase: ENOSF1 (100172579).
2,3,5-Trichlorodienelactone <=> 2,3,5-Trichloromaleylacetate. 2,3,5-Trichlorodienelactone + H2O <=> 2,3,5-Trichloromaleylacetate (R09136, EC 3.1.1.45). Catalysed by carboxymethylenebutenolidase: CMBL.
3-Chloro-2-methyldienelactone <=> 3-Chloro-2-methylmaleylacetate. 3-Chloro-2-methyldienelactone + H2O <=> 3-Chloro-2-methylmaleylacetate (R09220, EC 3.1.1.45). Catalysed by carboxymethylenebutenolidase: CMBL.
2-Chloro-5-methyl-cis-dienelactone <=> 2-Chloro-5-methylmaleylacetate. 2-Chloro-5-methyl-cis-dienelactone + H2O <=> 2-Chloro-5-methylmaleylacetate (R09222, EC 3.1.1.45). Catalysed by carboxymethylenebutenolidase: CMBL.

Other genes on the map:
AMACR (100171562): alpha-methylacyl-CoA racemase [K01796; EC 5.1.99.4]
FUOM (100448591): fucose mutarotase isoform X1 [K02431; EC 5.1.3.29]
100452150: fucose mutarotase [K02431; EC 5.1.3.29]
PDHX (100455315): dihydrolipoamide dehydrogenase-binding protein of pyruvate dehydrogenase complex [K13997]

Modules complete in this genome:
Pentose phosphate pathway (Pentose phosphate cycle) (M00004)
Pentose phosphate pathway, oxidative phase, glucose-6P => ribulose-5P (M00006)
Pentose phosphate pathway, non-oxidative phase, fructose-6P => ribose-5P (M00007)
